# De Novo Triacylglycerol Biosynthesis TG(18:0/18:3(9Z,12Z,15Z)/20:2(11Z,14Z)) (SMP0032953, PW033855)

Organism: Homo sapiens
Category: Metabolic

## Description
A triglyceride (TG, triacylglycerol, TAG, or triacylglyceride) is an ester derived from glycerol and three fatty acids. Triglycerides are the main constituents of body fat in humans and other animals, as well as vegetable fat. They are also present in the blood to enable the bidirectional transference of adipose fat and blood glucose from the liver, and are a major component of human skin oils. (Wikipedia) De novo biosynthesis of triglycerides is also known as the phosphatidic acid pathway, and it is mainly associated with the liver and adipose tissue. All membrane-localized enzymes are coloured dark green in the image. First, dihydroxyacetone phosphate (or glycerone phosphate) from glycolysis is used by the cytosolic enzyme glycerol-3-phosphate dehydrogenase [NAD(+)] to synthesize sn-glycerol 3-phosphate. Second, the mitochondrial outer membrane enzyme glycerol-3-phosphate acyltransferase esterifies an acyl-group to the sn-1 position of sn-glycerol 3-phosphate to form 1-acyl-sn-glycerol 3-phosphate (lysophosphatidic acid or LPA). The next three steps are localized to the endoplasmic reticulum membrane. The enzyme 1-acyl-sn-glycerol-3-phosphate acyltransferase converts LPA into phosphatidic acid (1,2-diacyl-sn-glycerol 3-phosphate) by esterifying an acyl-group to the sn-2 position of the glycerol backbone. Next, magnesium-dependent phosphatidate phosphatase catalyzes the conversion of phosphatidic acid into diacylglycerol. Last, the enzyme diacylglycerol O-acyltransferase synthesizes triacylglycerol from diacylglycerol and a fatty acyl-CoA.

## Steps
1. NADH + Dihydroxyacetone phosphate + Hydrogen Ion => NAD + Glycerol 3-phosphate; catalysed by Glycerol-3-phosphate dehydrogenase [NAD(+)], cytoplasmic (GPD1)
2. Stearoyl-CoA + Glycerol 3-phosphate => Coenzyme A + LPA(18:0/0:0); catalysed by Glycerol-3-phosphate acyltransferase 1, mitochondrial (GPAM)
3. LPA(18:0/0:0) + alpha-Linolenoyl-CoA => Coenzyme A + PA(18:0/18:3(9Z,12Z,15Z)); catalysed by 1-acyl-sn-glycerol-3-phosphate acyltransferase alpha (AGPAT1)
4. PA(18:0/18:3(9Z,12Z,15Z)) + Water => DG(18:0/18:3(9Z,12Z,15Z)/0:0) + Phosphate; catalysed by Phosphatidate phosphatase LPIN1 (LPIN1)
5. DG(18:0/18:3(9Z,12Z,15Z)/0:0) + Eicosadienoyl-CoA => Coenzyme A + TG(18:0/18:3(9Z,12Z,15Z)/20:2(11Z,14Z)); catalysed by Diacylglycerol O-acyltransferase 1 (DGAT1)

## Linked pathways
Glycolysis via Dihydroxyacetone phosphate

## Proteins
Glycerol-3-phosphate acyltransferase 1, mitochondrial (GPAM, Q9HCL2); Glycerol-3-phosphate dehydrogenase [NAD(+)], cytoplasmic (GPD1, P21695); 1-acyl-sn-glycerol-3-phosphate acyltransferase alpha (AGPAT1, Q99943); Diacylglycerol O-acyltransferase 1 (DGAT1, O75907); Phosphatidate phosphatase LPIN1 (LPIN1, Q14693)

## Metabolites
Coenzyme A; DG(18:0/18:3(9Z,12Z,15Z)/0:0); Dihydroxyacetone phosphate; Eicosadienoyl-CoA; Glycerol 3-phosphate; Hydrogen Ion; LPA(18:0/0:0); NAD; NADH; PA(18:0/18:3(9Z,12Z,15Z)); Phosphate; Stearoyl-CoA; TG(18:0/18:3(9Z,12Z,15Z)/20:2(11Z,14Z)); Water; alpha-Linolenoyl-CoA

## References
PMID 18238778, PMID 21873652, PMID 16214399, PMID 8944226, PMID 24549054, PMID 7772607, PMID 14702039, PMID 17974005